thiazole biosynthesis I (facultative anaerobic bacteria) in Clostridiales bacterium
Subsystem of Generated by homology with MetaCyc database (JunGeng/Microbiota-D3), a genome-scale metabolic model of Clostridiales bacterium. It holds 5 reactions and 14 genes.

reaction | equation | compartment | EC | gene rule | PMID
DXS-RXN: 1-deoxy-D-xylulose-5-phosphate synthase;1-deoxy-D-xylulose 5-phosphate synthase;1-deoxyxylulose-5-phosphate synthase | D-glyceraldehyde 3-phosphate + H+ + pyruvate -> CO2 + 1-deoxy-D-xylulose 5-phosphate | system | 2.2.1.7 | WP_008716090.1 or WP_008718055.1 or WP_008718335.1 or WP_008719741.1 or WP_008721127.1 or WP_025484595.1 or WP_025485165.1 or WP_040382072.1 | -
THIAZOLSYN2-RXN: thiazole synthase;1-deoxy-D-xylulose 5-phosphate:thiol sulfurtransferase | 2-iminoacetate + 1-deoxy-D-xylulose 5-phosphate + C-terminal Gly-NH-CH(2)-C(O)SH residue -> 2-[(2R,5Z)-2-carboxy-4-methylthiazol-5(2H)-ylidene]ethyl phosphate + C-terminal Gly-Gly residue + 2 H2O | system | 2.8.1.10 | WP_008721966.1 | 14567704
RXN-11319: 2-iminoacetate synthase | NADPH + S-Adenosyl-L-methionine + L-tyrosine -> 5'-deoxyadenosine + 4-methylphenol + 2-iminoacetate + L-methionine + NADP+ + H+ | system | 4.1.99.19 | WP_008721964.1 | 17403671
RXN0-308: cysteine desulfurase;L-cysteine:[protein cysteine] sulfurtransferase | L-cysteine + -Cys- -> L-alanine + C15812 | system | - | WP_008716914.1 or WP_008717863.1 or WP_008718511.1 or WP_008722624.1 | -
RXN-14382: cysteine :[Thil sulfur-protein cysteine] sulfurtransferase | C15812 + Sulfur-Carrier-Proteins-ThiI -> -Cys- + C15812 | system | - | WP_008716914.1 or WP_008717863.1 | 12714048